Path2Models BMID000000141611: Polyketide sugar unit biosynthesis
Organism: Xanthomonas oryzae pv. oryzae (strain KACC10331 / KXO85)
4 reactions and 4 genes.
The model assigns no subsystems; reactions are grouped by the KEGG pathway of their KEGG reaction, so a group may be only a fragment of its pathway. Arrows are two-way because the pipeline did not curate directions.

1. dTDP-6-deoxy-L-talose:NADP+ 4-oxidoreductase, EC 1.1.1.133, 1.1.1.134
   H(+) + dTDP-4-dehydro-6-deoxy-L-mannose(2-) + NADPH <=> NADP(+) + dTDP-6-deoxy-beta-L-mannose  (intracellular)
   Genes: XOO0795

2. dTDP-4-dehydro-6-deoxy-D-glucose 3,5-epimerase, EC 5.1.3.13
   dTDP-4-dehydro-6-deoxy-L-mannose(2-) <=> dTDP-4-dehydro-6-deoxy-alpha-D-glucose  (intracellular)
   Genes: XOO0794

3. dTDPglucose 4,6-hydro-lyase, EC 4.2.1.46
   H2O + dTDP-4-dehydro-6-deoxy-alpha-D-glucose <=> dTDP-alpha-D-glucose  (intracellular)
   Genes: XOO0792

4. dTTP:alpha-D-glucose-1-phosphate thymidylyltransferase, EC 2.7.7.24, 2.7.7.33
   H(+) + diphosphate(3-) + dTDP-alpha-D-glucose <=> H(+) + dTTP(3-) + alpha-D-glucose 1-phosphate(2-)  (intracellular)
   Genes: XOO0793

Genes: XOO0795, XOO0794, XOO0792, XOO0793